One subsystem of CP022560 (sDiegoMart/coralme), a genome-scale metabolic model of an organism or community that the file does not name: 10 reactions and 10 genes.
The model file names no subsystems; reactions are grouped by the subsystem or pathway that their identifiers have in BiGG, VMH, KEGG or MetaCyc, so a group may be only a fragment of its pathway.

1. Glucose 6 phosphate isomerase, EC 5.1.3.15, 5.3.1.9
   D-Glucose 6-phosphate <-> Beta D glucose 6 phosphate  (cytosol)
   Genes: G_PA14_62620 [CHR26_11770]

2. Beta-D-Glucose-6-phosphate NADP+ 1-oxoreductase, EC 1.1.1.363, 1.1.1.49
   NADP+ + Beta D glucose 6 phosphate -> H+ + NADPH + 6-phospho-D-glucono-1,5-lactone  (cytosol)
   Genes: G_PA14_23070 [CHR26_02340] or G_PA14_71800 [CHR26_08060]

3. 6-phosphogluconolactonase, EC 3.1.1.31
   H2O + 6-phospho-D-glucono-1,5-lactone -> H+ + 6-Phospho-D-gluconate  (cytosol)
   Genes: G_PA14_23080 [CHR26_02335]

4. 6-phosphogluconate dehydratase, EC 4.2.1.12
   6-Phospho-D-gluconate -> H2O + 2-Dehydro-3-deoxy-D-gluconate 6-phosphate  (cytosol)
   Genes: G_PA14_22910 [CHR26_02400]

5. 2-dehydro-3-deoxy-phosphogluconate aldolase, EC 4.1.2.14, 4.1.2.55, 4.1.3.42
   2-Dehydro-3-deoxy-D-gluconate 6-phosphate -> Pyruvate + Glyceraldehyde 3-phosphate  (cytosol)
   Genes: G_PA14_23090 [CHR26_02330]

6. Transaldolase, EC 2.2.1.2
   Glyceraldehyde 3-phosphate + Sedoheptulose 7-phosphate <-> D-Fructose 6-phosphate + D-Erythrose 4-phosphate  (cytosol)
   Genes: G_PA14_27960 [CHR26_28785]

7. Transketolase, EC 2.2.1.1
   D-Erythrose 4-phosphate + D-Xylulose 5-phosphate <-> D-Fructose 6-phosphate + Glyceraldehyde 3-phosphate  (cytosol)
   Genes: G_PA14_07130 [CHR26_09995]

8. Transketolase, EC 2.2.1.1
   Alpha-D-Ribose 5-phosphate + D-Xylulose 5-phosphate <-> Glyceraldehyde 3-phosphate + Sedoheptulose 7-phosphate  (cytosol)
   Genes: G_PA14_07130 [CHR26_09995]

9. Ribose-5-phosphate isomerase, EC 5.3.1.6
   Alpha-D-Ribose 5-phosphate <-> D-Ribulose 5-phosphate  (cytosol)
   Genes: G_PA14_04310 [CHR26_09070]

10. Ribulose 5-phosphate 3-epimerase, EC 5.1.3.1
   D-Ribulose 5-phosphate <-> D-Xylulose 5-phosphate  (cytosol)
   Genes: G_PA14_07910 [CHR26_05415]

Genes: G_PA14_23090, G_PA14_22910, G_PA14_23070, G_PA14_71800, G_PA14_62620, G_PA14_23080, G_PA14_07910, G_PA14_04310, G_PA14_27960, G_PA14_07130

Subsystem: Pentose phosphate pathway